One subsystem of . (ModelSEED/MicrobiomeNotebooks), a genome-scale metabolic model of Bacteroides ovatus ATCC 8483: 9 reactions and 8 genes.
The model file names no subsystems; reactions are grouped by the subsystem or pathway that their identifiers have in BiGG, VMH, KEGG or MetaCyc, so a group may be only a fragment of its pathway.

- ATP + Toxopyrimidine => ADP + H+ + 4-Amino-5-phosphomethyl-2-methylpyrimidine in the cytosol. ATP:4-amino-5-hydroxymethyl-2-methylpyrimidine 5-phosphotransferase (EC 2.7.1.49), encoded by EMALNL_18120.
- ATP + H+ + 4-Amino-5-phosphomethyl-2-methylpyrimidine => ADP + 4-Amino-2-methyl-5-diphosphomethylpyrimidine in the cytosol. ATP:4-amino-2-methyl-5-phosphomethylpyrimidine phosphotransferase (EC 2.7.4.7), encoded by EMALNL_18120.
- 4-Methyl-5--2-phosphoethyl-thiazole + 4-Amino-2-methyl-5-diphosphomethylpyrimidine => PPi + Thiamine phosphate in the cytosol. 2-methyl-4-amino-5-hydroxymethylpyrimidine-diphosphate:4-methyl-5-(2-phosphoethyl)-thiazole 2-methyl-4-aminopyridine-5-methenyltransferase (EC 2.5.1.3), encoded by EMALNL_18900.
- ATP + H+ + Thiamine phosphate => ADP + TPP in the cytosol. ATP:thiamin-phosphate phosphotransferase (EC 2.7.4.16), encoded by EMALNL_01200.
- 2 H+ + 4-Amino-2-methyl-5-diphosphomethylpyrimidine + 2-(2-Carboxy-4-methylthiazol-5-yl)ethyl phosphate => CO2 + PPi + Thiamine phosphate in the cytosol. thiamine-phosphate diphosphorylase (EC 2.5.1.3), encoded by EMALNL_18900.
- ATP + Thiamin => AMP + TPP + H+ in the cytosol. ATP:thiamine diphosphotransferase (EC 2.7.6.2), encoded by EMALNL_00815 or EMALNL_00815.
- Pyruvate + H+ + Glyceraldehyde3-phosphate => CO2 + 1-deoxy-D-xylulose5-phosphate in the cytosol. 1-Deoxy-D-xylulose-5-phosphate pyruvate-lyase (carboxylating) (EC 2.2.1.7), encoded by EMALNL_10680 or EMALNL_21185.
- (2R,5Z)-4-methyl-5-[2-(phosphonatooxy)ethylidene]-2,5-dihydro-1,3-thiazole-2-carboxylate => 2-(2-Carboxy-4-methylthiazol-5-yl)ethyl phosphate in the cytosol. 2-(2-carboxy-4-methylthiazol-5-yl)ethyl phosphate isomerase (EC 5.3.99.10), encoded by EMALNL_18925.
- S-Adenosyl-L-methionine + AIR => Formate + L-Methionine + H+ + CO + 4-Amino-5-phosphomethyl-2-methylpyrimidine + 5'-Deoxyadenosine in the cytosol. thiC (gene name) (EC 4.1.99.17), encoded by EMALNL_18910.

Subsystem: Thiamine metabolism